Organism: Saccharomyces cerevisiae S288C
Source: YMDB

Reactions of these enzymes among the pathway's metabolites
1. PA(10:0/14:1(11Z)) + Hydrogen Ion + Cytidine triphosphate => Pyrophosphate + CDP-DG(10:0/14:1(11Z)); enzyme: Phosphatidate cytidylyltransferase (CDS1), Phosphatidate cytidylyltransferase, mitochondrial (TAM41)
2. CDP-DG(10:0/14:1(11Z)) + Glycerol 3-phosphate => PGP(16:0/16:0) + Hydrogen Ion + Cytidine monophosphate; enzyme: CDP-diacylglycerol--glycerol-3-phosphate 3-phosphatidyltransferase (PGS1)
3. PGP(16:0/16:0) + water => phosphate + PG(16:0/16:0); enzyme: Phosphatidylglycerophosphatase GEP4, mitochondrial (GEP4)
4. PG(16:0/16:0) + CDP-DG(22:1(9Z)/26:1(11Z)) => Cytidine monophosphate + Hydrogen Ion + CL(10:0/14:1(11Z)/22:1(9Z)/26:1(11Z)); enzyme: Cardiolipin synthase (CRD1)
5. CL(10:0/14:1(11Z)/22:1(9Z)/26:1(11Z)) => 1-MLCL(0:0/16:0/16:0/16:0); enzyme: Cld1p (N1P9W4)
6. 2-MLCL(16:0/16:0/16:0/0:0) => CL(10:0/14:1(11Z)/22:1(9Z)/26:1(11Z)); enzyme: Taz1p (N1NWI7)

Proteins
Probable 1-acyl-sn-glycerol-3-phosphate acyltransferase (SLC1, YDL052C, P33333); Glycerol-3-phosphate O-acyltransferase 1 (GPT1, YBL011W, P32784); Glycerol-3-phosphate O-acyltransferase 2 (GPT2, YKR067W, P36148); Lysophospholipid acyltransferase (ALE1, YOR175C, Q08548); CDP-diacylglycerol--glycerol-3-phosphate 3-phosphatidyltransferase (PGS1, YCL004W, P25578); Phosphatidate cytidylyltransferase (CDS1, YBR029C, P38221); Cardiolipin synthase (CRD1, YDL142C, Q07560); Lipase 5 (TGL5, YOR081C, Q12043); Lipase 4 (TGL4, YKR089C, P36165); Phosphatidylglycerophosphatase GEP4, mitochondrial (GEP4, YHR100C, P38812); Taz1p (N1NWI7); Cld1p (N1P9W4); Mitochondrial distribution and morphology protein 35 (MDM35, YKL053C-A, O60200); Mitochondrial distribution and morphology protein 10 (MDM10, YAL010C, P18409); Maintenance of mitochondrial morphology protein 1 (MMM1, YLL006W, P41800); Mitochondrial distribution and morphology protein 34 (MDM34, YGL219C, P53083); Phosphatidate cytidylyltransferase, mitochondrial (TAM41, YGR046W, P53230); Protein UPS1, mitochondrial (UPS1, YLR193C, Q05776); Lysophosphatidic acid:oleoyl-CoA acyltransferase 1 (LOA1, YPR139C, Q06508); Mitochondrial distribution and morphology protein 12 (MDM12, YOL009C, Q92328)

Metabolites
Coenzyme A; Glycerol 3-phosphate; Pyrophosphate; LPA(16:0/0:0); Cytidine triphosphate; Palmityl-CoA; Dihydroxyacetone phosphate; Cytidine monophosphate; NADPH; NADP; hexadec-2-enoyl-CoA; palmitoyl-CoA; hydron; water; phosphate; PA(16:0/16:1(9Z)); CL(10:0/14:1(11Z)/22:1(9Z)/26:1(11Z)); 1-MLCL(0:0/16:0/16:0/16:0); 2-MLCL(16:0/16:0/16:0/0:0); CDP-DG(10:0/14:1(11Z)); CDP-DG(22:1(9Z)/26:1(11Z)); PA(10:0/14:1(11Z)); PGP(16:0/16:0); PG(16:0/16:0); Glycerone phosphate

Pathway: Cardiolipin Biosynthesis CL(10:0/14:1(11Z)/22:1(9Z)/26:1(11Z)) (PW004493)